One carbon pool by folate - Priestia megaterium DSM 319
KEGG pathway bmd00670
Organism: Priestia megaterium DSM 319 (Prokaryotes > Bacteria > Bacilli > Priestia)
Projected from a reference pathway through KEGG orthologs, so not all of it need apply to this organism.
Class: Metabolism > Metabolism of cofactors and vitamins

C1-unit interconversion, prokaryotes (module M00140, complete in this genome)
(1) Tetrahydrofolate <=> 5,10-Methylenetetrahydrofolate. 5,10-Methylenetetrahydrofolate + Glycine + H2O <=> Tetrahydrofolate + L-Serine (R00945, EC 2.1.2.1). Catalysed by glycine hydroxymethyltransferase: glyA (BMD_5146).
(2) 5,10-Methylenetetrahydrofolate <=> 5,10-Methenyltetrahydrofolate. 5,10-Methylenetetrahydrofolate + NADP+ <=> 5,10-Methenyltetrahydrofolate + NADPH (R01220, EC 1.5.1.5). Catalysed by methylenetetrahydrofolate dehydrogenase (NADP+) / methenyltetrahydrofolate cyclohydrolase: BMD_2060.
(3) 5,10-Methenyltetrahydrofolate <=> 10-Formyltetrahydrofolate. 5,10-Methenyltetrahydrofolate + H2O <=> 10-Formyltetrahydrofolate + H+ (R01655, EC 3.5.4.9). Catalysed by methylenetetrahydrofolate dehydrogenase (NADP+) / methenyltetrahydrofolate cyclohydrolase: BMD_2060.
(4) 10-Formyltetrahydrofolate <=> Tetrahydrofolate. Tetrahydrofolate + Formate + ATP <=> ADP + Orthophosphate + 10-Formyltetrahydrofolate (R00943, EC 6.3.4.3). Catalysed by formate--tetrahydrofolate ligase: fhs (BMD_1938).

Betaine biosynthesis, choline => betaine (module M00555, complete in this genome)
(1) Choline => Betaine aldehyde. Choline + NAD+ <=> Betaine aldehyde + NADH + H+ (R08557, EC 1.1.1.1). Catalysed by choline dehydrogenase: gbsB (BMD_5094). Alternatively: Choline + NADP+ <=> Betaine aldehyde + NADPH + H+ (R08558, EC 1.1.1.1). Catalysed by choline dehydrogenase: gbsB.
(2) Betaine aldehyde => Betaine. Betaine aldehyde + NAD+ + H2O <=> Betaine + NADH + 2 H+ (R02565, EC 1.2.1.8). Catalysed by betaine-aldehyde dehydrogenase: BMD_0863, BMD_2215, gbsA (BMD_5093). Alternatively: Betaine aldehyde + NADP+ + H2O <=> Betaine + NADPH + 2 H+ (R02566, EC 1.2.1.8). Catalysed by betaine-aldehyde dehydrogenase: BMD_0863, BMD_2215, gbsA.

Further reactions
  L-Cystathionine => L-Cysteine. L-Cystathionine + H2O <=> L-Cysteine + Ammonia + 2-Oxobutanoate (R01001, EC 4.4.1.1). Catalysed by cystathionine gamma-lyase / homocysteine desulfhydrase: mccB (BMD_4580).
  L-Methionine => S-Adenosyl-L-methionine. Orthophosphate + Diphosphate + S-Adenosyl-L-methionine <=> ATP + L-Methionine + H2O (R00177, EC 2.5.1.6). Catalysed by S-adenosylmethionine synthetase: metK (BMD_4847).
  Tetrahydrofolate + N,N-Dimethylglycine => 5,10-Methylenetetrahydrofolate + Sarcosine. N,N-Dimethylglycine + Tetrahydrofolate + Oxygen <=> Sarcosine + 5,10-Methylenetetrahydrofolate + Hydrogen peroxide (R01564, EC 1.5.3.10). Catalysed by dimethylglycine oxidase: BMD_1520.
  5-Methyltetrahydrofolate <=> Tetrahydrofolate. 5-Methyltetrahydrofolate + L-Homocysteine <=> Tetrahydrofolate + L-Methionine (R00946, EC 2.1.1.13). Catalysed by 5-methyltetrahydrofolate--homocysteine methyltransferase: metH (BMD_1273); methionine synthase / methylenetetrahydrofolate reductase (NADH): yitJ (BMD_1274).
  Tetrahydrofolate <=> 5,10-Methylenetetrahydrofolate. [Protein]-S8-aminomethyldihydrolipoyllysine + Tetrahydrofolate <=> Dihydrolipoylprotein + 5,10-Methylenetetrahydrofolate + Ammonia (R04125, EC 2.1.2.10). Catalysed by glycine cleavage system T protein (aminomethyltransferase): gcvT (BMD_4471).
  5,10-Methylenetetrahydrofolate <=> Dihydrofolate. dUMP + 5,10-Methylenetetrahydrofolate <=> Dihydrofolate + dTMP (R02101, EC 2.1.1.45). Catalysed by thymidylate synthase: thyA (BMD_4045).
  Dihydrofolate <=> Tetrahydrofolate. Tetrahydrofolate + NAD+ <=> Dihydrofolate + NADH + H+ (R00936, EC 1.5.1.3). Catalysed by dihydrofolate reductase: dfrA (BMD_4044).
  Dihydrofolate <=> Tetrahydrofolate. Tetrahydrofolate + NADP+ <=> Dihydrofolate + NADPH + H+ (R00939, EC 1.5.1.3). Catalysed by dihydrofolate reductase: dfrA.
  5,10-Methylenetetrahydrofolate => 5-Methyltetrahydrofolate. 5-Methyltetrahydrofolate + NAD+ <=> 5,10-Methylenetetrahydrofolate + NADH + H+ (R07168, EC 1.5.1.54). Catalysed by methionine synthase / methylenetetrahydrofolate reductase (NADH): yitJ.
  5,10-Methenyltetrahydrofolate => Folinic acid. Folinic acid <=> 5,10-Methenyltetrahydrofolate + H2O (R02300, EC 2.1.2.10). Catalysed by glycine cleavage system T protein (aminomethyltransferase): gcvT.
  Folinic acid => 5,10-Methenyltetrahydrofolate. ATP + Folinic acid + H+ <=> ADP + Orthophosphate + 5,10-Methenyltetrahydrofolate (R02301, EC 6.3.3.2). Catalysed by 5-formyltetrahydrofolate cyclo-ligase: BMD_4492.
  5,10-Methenyltetrahydrofolate => Tetrahydrofolate. 5'-Phosphoribosylglycinamide + 5,10-Methenyltetrahydrofolate + H2O <=> 5'-Phosphoribosyl-N-formylglycinamide + Tetrahydrofolate (R04326, EC 2.1.2.2). Catalysed by phosphoribosylglycinamide formyltransferase 1: purN (BMD_0280).
  10-Formyltetrahydrofolate => Tetrahydrofolate. 10-Formyltetrahydrofolate + H2O <=> Formate + Tetrahydrofolate (R00944, EC 3.5.1.10). Catalysed by formyltetrahydrofolate deformylase: purU (BMD_4046).
  10-Formyltetrahydrofolate <=> Tetrahydrofolate. 10-Formyltetrahydrofolate + 5'-Phosphoribosylglycinamide <=> Tetrahydrofolate + 5'-Phosphoribosyl-N-formylglycinamide (R04325, EC 2.1.2.2). Catalysed by phosphoribosylglycinamide formyltransferase 1: purN.
  10-Formyltetrahydrofolate <=> Tetrahydrofolate. 10-Formyltetrahydrofolate + 1-(5'-Phosphoribosyl)-5-amino-4-imidazolecarboxamide <=> Tetrahydrofolate + 1-(5'-Phosphoribosyl)-5-formamido-4-imidazolecarboxamide (R04560, EC 2.1.2.3). Catalysed by phosphoribosylaminoimidazolecarboxamide formyltransferase / IMP cyclohydrolase: purH (BMD_0281).
  L-Homocysteine => L-Methionine. S-Methyl-L-methionine + L-Homocysteine <=> 2 L-Methionine (R11063, EC 2.1.1.10). Catalysed by homocysteine S-methyltransferase: ybgG (BMD_0849).
  Folate => Tetrahydrofolate. Tetrahydrofolate + 2 NAD+ <=> Folate + 2 NADH + 2 H+ (R00937, EC 1.5.1.3). Catalysed by dihydrofolate reductase: dfrA.
  Folate => Tetrahydrofolate. Tetrahydrofolate + 2 NADP+ <=> Folate + 2 NADPH + 2 H+ (R00940, EC 1.5.1.3). Catalysed by dihydrofolate reductase: dfrA.
  Folate <=> Dihydrofolate. Dihydrofolate + NAD+ <=> Folate + NADH + H+ (R02235, EC 1.5.1.3). Catalysed by dihydrofolate reductase: dfrA.
  Folate <=> Dihydrofolate. Dihydrofolate + NADP+ <=> Folate + NADPH + H+ (R02236, EC 1.5.1.3). Catalysed by dihydrofolate reductase: dfrA.

Other genes on the map
  gcvPA (BMD_4470): glycine cleavage system P protein [K00282; EC 1.4.4.2]
  gcvPB (BMD_4469): glycine cleavage system P protein [K00283; EC 1.4.4.2]
  pdhD (BMD_1329): pyruvate dehydrogenase complex E3 component, dihydrolipoamide dehydrogenase [K00382; EC 1.8.1.4]
  acoL (BMD_1875): acetoin dehydrogenase E3 component (dihydrolipoamide dehydrogenase) [K00382; EC 1.8.1.4]
  lpdV (BMD_4426): dihydrolipoamide dehydrogenase E3 component of branched-chain alpha-keto acid dehydrogenase complex [K00382; EC 1.8.1.4]
  gcvH (BMD_4988): glycine cleavage system H protein [K02437]

Modules complete in this genome
  Tetrahydrofolate biosynthesis, GTP => THF (M00126)
  C1-unit interconversion, prokaryotes (M00140)
  Betaine biosynthesis, choline => betaine (M00555)
  Glycine cleavage system (M00621)
